One subsystem of AUG15_reduced_model_CF_ZeLa_P8_Bio144 (LewisLabUCSD/iCHO3K), a genome-scale metabolic model of an organism or community that the file does not name: 876 reactions and 205 genes (part 4 of 6).

445. L-serine/L-cysteine Na-dependent exchange (Cys-L in)
   l-serine [cytosol] + l-cysteine [extracellular space] + sodium [extracellular space] => l-cysteine [cytosol] + sodium [cytosol] + l-serine [extracellular space]
   Genes: Slc1a5

446. L-serine/L-cysteine Na-dependent exchange (Ser-L in)
   l-cysteine [cytosol] + sodium [extracellular space] + l-serine [extracellular space] => l-serine [cytosol] + l-cysteine [extracellular space] + sodium [cytosol]
   Genes: Slc1a5

447. L-cysteine/L-threonine Na-dependent exchange (Cys-L in)
   l-threonine [cytosol] + l-cysteine [extracellular space] + sodium [extracellular space] => l-cysteine [cytosol] + sodium [cytosol] + l-threonine [extracellular space]
   Genes: Slc1a5

448. L-cysteine/L-threonine Na-dependent exchange (Thr-L in)
   l-cysteine [cytosol] + sodium [extracellular space] + l-threonine [extracellular space] => l-threonine [cytosol] + l-cysteine [extracellular space] + sodium [cytosol]
   Genes: Slc1a5

449. Amino Acid-Polyamine-Organocation (APC) TCDB:2.A.3.8.1
   l-cysteine [cytosol] + l-serine [extracellular space] <=> l-serine [cytosol] + l-cysteine [extracellular space]
   Genes: Slc7a5

450. Amino Acid-Polyamine-Organocation (APC) TCDB:2.A.3.8.1
   l-cysteine [cytosol] + l-tryptophan [extracellular space] <=> l-tryptophan [cytosol] + l-cysteine [extracellular space]
   Genes: Slc7a5

451. Amino Acid-Polyamine-Organocation (APC) TCDB:2.A.3.8.1
   l-cysteine [cytosol] + l-tyrosine [extracellular space] <=> l-tyrosine [cytosol] + l-cysteine [extracellular space]
   Genes: Slc7a5

452. Amino Acid-Polyamine-Organocation (APC) TCDB:2.A.3.8.1
   l-leucine [cytosol] + l-cysteine [extracellular space] <=> l-cysteine [cytosol] + l-leucine [extracellular space]
   Genes: Slc7a5 and Slc3a2

453. Amino Acid-Polyamine-Organocation (APC) TCDB:2.A.3.8.1
   l-proline [cytosol] + l-cysteine [extracellular space] <=> l-cysteine [cytosol] + l-proline [extracellular space]
   Genes: Slc7a5 and Slc3a2

454. Amino Acid-Polyamine-Organocation (APC) TCDB:2.A.3.8.1
   l-valine [cytosol] + l-cysteine [extracellular space] <=> l-cysteine [cytosol] + l-valine [extracellular space]
   Genes: Slc7a5 and Slc3a2

455. Amino Acid-Polyamine-Organocation (APC) TCDB:2.A.3.8.1
   l-threonine [cytosol] + l-cysteine [extracellular space] <=> l-cysteine [cytosol] + l-threonine [extracellular space]
   Genes: Slc7a5 and Slc3a2

456. Amino Acid-Polyamine-Organocation (APC) TCDB:2.A.3.8.1
   l-homoserine [cytosol] + l-cysteine [extracellular space] <=> l-cysteine [cytosol] + l-homoserine [extracellular space]
   Genes: Slc7a5 and Slc3a2

457. Amino Acid-Polyamine-Organocation (APC) TCDB:2.A.3.8.1
   l-isoleucine [cytosol] + l-cysteine [extracellular space] <=> l-cysteine [cytosol] + l-isoleucine [extracellular space]
   Genes: Slc7a5 and Slc3a2

458. Y+LAT2 Utilized transport
   l-cysteine [cytosol] + glycine [extracellular space] + sodium [extracellular space] => glycine [cytosol] + l-cysteine [extracellular space] + sodium [cytosol]
   Genes: Slc7a6 and Slc3a2

459. Y+LAT2 Utilized transport
   glycine [cytosol] + l-cysteine [extracellular space] + sodium [extracellular space] => l-cysteine [cytosol] + glycine [extracellular space] + sodium [cytosol]
   Genes: Slc7a6 and Slc3a2

460. Y+LAT2 Utilized transport
   l-cysteine [cytosol] + sodium [extracellular space] + l-methionine [extracellular space] => l-methionine [cytosol] + l-cysteine [extracellular space] + sodium [cytosol]
   Genes: Slc7a6 and Slc3a2

461. Y+LAT2 Utilized transport
   l-methionine [cytosol] + l-cysteine [extracellular space] + sodium [extracellular space] => l-cysteine [cytosol] + sodium [cytosol] + l-methionine [extracellular space]
   Genes: Slc7a6 and Slc3a2

462. Y+LAT2 Utilized transport
   l-cysteine [cytosol] + sodium [extracellular space] + l-tryptophan [extracellular space] => l-tryptophan [cytosol] + l-cysteine [extracellular space] + sodium [cytosol]
   Genes: Slc7a6 and Slc3a2

463. Y+LAT2 Utilized transport
   l-tryptophan [cytosol] + l-cysteine [extracellular space] + sodium [extracellular space] => l-cysteine [cytosol] + sodium [cytosol] + l-tryptophan [extracellular space]
   Genes: Slc7a6 and Slc3a2

464. Y+LAT2 Utilized transport
   l-cysteine [cytosol] + sodium [extracellular space] + l-phenylalanine [extracellular space] => l-phenylalanine [cytosol] + l-cysteine [extracellular space] + sodium [cytosol]
   Genes: Slc7a6 and Slc3a2

465. Y+LAT2 Utilized transport
   l-phenylalanine [cytosol] + l-cysteine [extracellular space] + sodium [extracellular space] => l-cysteine [cytosol] + sodium [cytosol] + l-phenylalanine [extracellular space]
   Genes: Slc7a6 and Slc3a2

466. Y+LAT2 Utilized transport
   l-cysteine [cytosol] + sodium [extracellular space] + l-tyrosine [extracellular space] => l-tyrosine [cytosol] + l-cysteine [extracellular space] + sodium [cytosol]
   Genes: Slc7a6 and Slc3a2

467. Y+LAT2 Utilized transport
   l-tyrosine [cytosol] + l-cysteine [extracellular space] + sodium [extracellular space] => l-cysteine [cytosol] + sodium [cytosol] + l-tyrosine [extracellular space]
   Genes: Slc7a6 and Slc3a2

468. Y+LAT2 Utilized transport
   l-cysteine [cytosol] + l-leucine [extracellular space] + sodium [extracellular space] => l-leucine [cytosol] + l-cysteine [extracellular space] + sodium [cytosol]
   Genes: Slc7a6 and Slc3a2

469. Y+LAT2 Utilized transport
   l-leucine [cytosol] + l-cysteine [extracellular space] + sodium [extracellular space] => l-cysteine [cytosol] + l-leucine [extracellular space] + sodium [cytosol]
   Genes: Slc7a6 and Slc3a2

470. Y+LAT2 Utilized transport
   l-cysteine [cytosol] + sodium [extracellular space] + l-proline [extracellular space] => l-proline [cytosol] + l-cysteine [extracellular space] + sodium [cytosol]
   Genes: Slc7a6 and Slc3a2

471. Y+LAT2 Utilized transport
   l-proline [cytosol] + l-cysteine [extracellular space] + sodium [extracellular space] => l-cysteine [cytosol] + sodium [cytosol] + l-proline [extracellular space]
   Genes: Slc7a6 and Slc3a2

472. Y+LAT2 Utilized transport
   l-cysteine [cytosol] + sodium [extracellular space] + l-valine [extracellular space] => l-valine [cytosol] + l-cysteine [extracellular space] + sodium [cytosol]
   Genes: Slc7a6 and Slc3a2

473. Y+LAT2 Utilized transport
   l-valine [cytosol] + l-cysteine [extracellular space] + sodium [extracellular space] => l-cysteine [cytosol] + sodium [cytosol] + l-valine [extracellular space]
   Genes: Slc7a6 and Slc3a2

474. Y+LAT2 Utilized transport
   l-cysteine [cytosol] + sodium [extracellular space] + l-homoserine [extracellular space] => l-homoserine [cytosol] + l-cysteine [extracellular space] + sodium [cytosol]
   Genes: Slc7a6 and Slc3a2

475. Y+LAT2 Utilized transport
   l-homoserine [cytosol] + l-cysteine [extracellular space] + sodium [extracellular space] => l-cysteine [cytosol] + sodium [cytosol] + l-homoserine [extracellular space]
   Genes: Slc7a6 and Slc3a2

476. Y+LAT2 Utilized transport
   l-cysteine [cytosol] + sodium [extracellular space] + l-isoleucine [extracellular space] => l-isoleucine [cytosol] + l-cysteine [extracellular space] + sodium [cytosol]
   Genes: Slc7a6 and Slc3a2

477. Y+LAT2 Utilized transport
   l-isoleucine [cytosol] + l-cysteine [extracellular space] + sodium [extracellular space] => l-cysteine [cytosol] + sodium [cytosol] + l-isoleucine [extracellular space]
   Genes: Slc7a6 and Slc3a2

478. Amino Acid-Polyamine-Organocation (APC) TCDB:2.A.3.8.15
   l-cysteine [cytosol] + l-lysinium(1+) [extracellular space] => l-lysinium(1+) [cytosol] + l-cysteine [extracellular space]
   Genes: (Slc7a6 or Slc7a9) and Slc3a2

479. Y+LAT2 Utilized transport
   l-lysinium(1+) [cytosol] + l-cysteine [extracellular space] + sodium [extracellular space] => l-cysteine [cytosol] + sodium [cytosol] + l-lysinium(1+) [extracellular space]
   Genes: Slc7a6 and Slc3a2

480. Amino Acid-Polyamine-Organocation (APC) TCDB:2.A.3.8.15
   ornithine [extracellular space] + l-cysteine [cytosol] => ornithine [cytosol] + l-cysteine [extracellular space]
   Genes: (Slc7a6 or Slc7a9) and Slc3a2

481. Y+LAT2 Utilized transport
   ornithine [cytosol] + l-cysteine [extracellular space] + sodium [extracellular space] => ornithine [extracellular space] + l-cysteine [cytosol] + sodium [cytosol]
   Genes: Slc7a6 and Slc3a2

482. Amino Acid-Polyamine-Organocation (APC) TCDB:2.A.3.8.15
   l-cysteine [cytosol] + l-histidine [extracellular space] => l-histidine [cytosol] + l-cysteine [extracellular space]
   Genes: (Slc7a6 or Slc7a9) and Slc3a2

483. Y+LAT2 Utilized transport
   l-histidine [cytosol] + l-cysteine [extracellular space] + sodium [extracellular space] => l-cysteine [cytosol] + sodium [cytosol] + l-histidine [extracellular space]
   Genes: Slc7a6 and Slc3a2

484. Y+LAT2 Utilized transport
   ornithine [extracellular space] + l-histidine [cytosol] <=> ornithine [cytosol] + l-histidine [extracellular space]
   Genes: Slc7a6 and Slc3a2

485. Amino Acid-Polyamine-Organocation (APC) TCDB:2.A.3.8.15
   glycine [cytosol] + l-histidine [extracellular space] => l-histidine [cytosol] + glycine [extracellular space]
   Genes: (Slc7a6 or Slc7a9) and Slc3a2

486. glycine transport via sodium symport
   glycine [extracellular space] + sodium [extracellular space] => glycine [cytosol] + sodium [cytosol]
   Genes: Slc38a1 or Slc38a2 or Slc38a4

487. Y+LAT2 Utilized transport
   glycine [cytosol] + sodium [extracellular space] + l-serine [extracellular space] => l-serine [cytosol] + glycine [extracellular space] + sodium [cytosol]
   Genes: Slc7a6 and Slc3a2

488. Y+LAT2 Utilized transport
   l-glutamine [cytosol] + glycine [extracellular space] + sodium [extracellular space] => glycine [cytosol] + sodium [cytosol] + l-glutamine [extracellular space]
   Genes: Slc7a6 and Slc3a2

489. L-serine/L-glutamine Na-dependent exchange (Gln-L in)
   l-serine [cytosol] + sodium [extracellular space] + l-glutamine [extracellular space] => l-glutamine [cytosol] + sodium [cytosol] + l-serine [extracellular space]
   Genes: Slc1a5

490. L-glutamine reversible transport via sodium symport
   sodium [extracellular space] + l-glutamine [extracellular space] <=> l-glutamine [cytosol] + sodium [cytosol]
   Genes: Slc6a15 or (Slc6a19 and Cltrn) or (Slc6a19 and Ace2)

491. L-serine/L-glutamine Na-dependent exchange (Ser-L in)
   l-glutamine [cytosol] + sodium [extracellular space] + l-serine [extracellular space] => l-serine [cytosol] + sodium [cytosol] + l-glutamine [extracellular space]
   Genes: Slc1a5

492. L-glutamine transport via sodium symport
   sodium [extracellular space] + l-glutamine [extracellular space] => l-glutamine [cytosol] + sodium [cytosol]
   Genes: Slc38a1 or Slc38a2 or Slc38a4

493. L-threonine/L-glutamine Na-dependent exchange (Thr-L in)
   l-glutamine [cytosol] + sodium [extracellular space] + l-threonine [extracellular space] => l-threonine [cytosol] + sodium [cytosol] + l-glutamine [extracellular space]
   Genes: Slc1a5

494. L-threonine/L-glutamine Na-dependent exchange (Gln-L in)
   l-threonine [cytosol] + sodium [extracellular space] + l-glutamine [extracellular space] => l-glutamine [cytosol] + sodium [cytosol] + l-threonine [extracellular space]
   Genes: Slc1a5

495. Amino Acid-Polyamine-Organocation (APC) TCDB:2.A.3.8.1
   l-methionine [cytosol] + l-glutamine [extracellular space] <=> l-glutamine [cytosol] + l-methionine [extracellular space]
   Genes: Slc7a5

496. Amino Acid-Polyamine-Organocation (APC) TCDB:2.A.3.8.1
   l-tryptophan [cytosol] + l-glutamine [extracellular space] <=> l-glutamine [cytosol] + l-tryptophan [extracellular space]
   Genes: Slc7a5

497. Amino Acid-Polyamine-Organocation (APC) TCDB:2.A.3.8.1
   l-tyrosine [cytosol] + l-glutamine [extracellular space] <=> l-glutamine [cytosol] + l-tyrosine [extracellular space]
   Genes: Slc7a5

498. Amino Acid-Polyamine-Organocation (APC) TCDB:2.A.3.8.1
   l-leucine [cytosol] + l-glutamine [extracellular space] <=> l-glutamine [cytosol] + l-leucine [extracellular space]
   Genes: Slc7a5

499. Amino Acid-Polyamine-Organocation (APC) TCDB:2.A.3.8.1
   l-proline [cytosol] + l-glutamine [extracellular space] <=> l-glutamine [cytosol] + l-proline [extracellular space]
   Genes: Slc7a5

500. Amino Acid-Polyamine-Organocation (APC) TCDB:2.A.3.8.1
   l-valine [cytosol] + l-glutamine [extracellular space] <=> l-glutamine [cytosol] + l-valine [extracellular space]
   Genes: Slc7a5

501. Amino Acid-Polyamine-Organocation (APC) TCDB:2.A.3.8.1
   l-homoserine [cytosol] + l-glutamine [extracellular space] <=> l-glutamine [cytosol] + l-homoserine [extracellular space]
   Genes: Slc7a5

502. Amino Acid-Polyamine-Organocation (APC) TCDB:2.A.3.8.1
   l-isoleucine [cytosol] + l-glutamine [extracellular space] <=> l-glutamine [cytosol] + l-isoleucine [extracellular space]
   Genes: Slc7a5

503. Y+LAT2 Utilized transport
   l-glutamine [cytosol] + sodium [extracellular space] + l-methionine [extracellular space] => l-methionine [cytosol] + sodium [cytosol] + l-glutamine [extracellular space]
   Genes: Slc7a6 and Slc3a2

504. Y+LAT2 Utilized transport
   l-methionine [cytosol] + sodium [extracellular space] + l-glutamine [extracellular space] => l-glutamine [cytosol] + sodium [cytosol] + l-methionine [extracellular space]
   Genes: Slc7a6 and Slc3a2

505. Y+LAT2 Utilized transport
   l-glutamine [cytosol] + sodium [extracellular space] + l-tryptophan [extracellular space] => l-tryptophan [cytosol] + sodium [cytosol] + l-glutamine [extracellular space]
   Genes: Slc7a6 and Slc3a2

506. Y+LAT2 Utilized transport
   l-tryptophan [cytosol] + sodium [extracellular space] + l-glutamine [extracellular space] => l-glutamine [cytosol] + sodium [cytosol] + l-tryptophan [extracellular space]
   Genes: Slc7a6 and Slc3a2

507. Y+LAT2 Utilized transport
   l-glutamine [cytosol] + sodium [extracellular space] + l-phenylalanine [extracellular space] => l-phenylalanine [cytosol] + sodium [cytosol] + l-glutamine [extracellular space]
   Genes: Slc7a6 and Slc3a2

508. Y+LAT2 Utilized transport
   l-phenylalanine [cytosol] + sodium [extracellular space] + l-glutamine [extracellular space] => l-glutamine [cytosol] + sodium [cytosol] + l-phenylalanine [extracellular space]
   Genes: Slc7a6 and Slc3a2

509. Y+LAT2 Utilized transport
   l-glutamine [cytosol] + sodium [extracellular space] + l-tyrosine [extracellular space] => l-tyrosine [cytosol] + sodium [cytosol] + l-glutamine [extracellular space]
   Genes: Slc7a6 and Slc3a2

510. Y+LAT2 Utilized transport
   l-tyrosine [cytosol] + sodium [extracellular space] + l-glutamine [extracellular space] => l-glutamine [cytosol] + sodium [cytosol] + l-tyrosine [extracellular space]
   Genes: Slc7a6 and Slc3a2

511. Y+LAT2 Utilized transport
   l-glutamine [cytosol] + l-leucine [extracellular space] + sodium [extracellular space] => l-leucine [cytosol] + sodium [cytosol] + l-glutamine [extracellular space]
   Genes: Slc7a6 and Slc3a2

512. Y+LAT2 Utilized transport
   l-leucine [cytosol] + sodium [extracellular space] + l-glutamine [extracellular space] => l-glutamine [cytosol] + l-leucine [extracellular space] + sodium [cytosol]
   Genes: Slc7a6 and Slc3a2

513. Y+LAT2 Utilized transport
   l-glutamine [cytosol] + sodium [extracellular space] + l-proline [extracellular space] => l-proline [cytosol] + sodium [cytosol] + l-glutamine [extracellular space]
   Genes: Slc7a6 and Slc3a2

514. Y+LAT2 Utilized transport
   l-proline [cytosol] + sodium [extracellular space] + l-glutamine [extracellular space] => l-glutamine [cytosol] + sodium [cytosol] + l-proline [extracellular space]
   Genes: Slc7a6 and Slc3a2

515. Y+LAT2 Utilized transport
   l-glutamine [cytosol] + sodium [extracellular space] + l-valine [extracellular space] => l-valine [cytosol] + sodium [cytosol] + l-glutamine [extracellular space]
   Genes: Slc7a6 and Slc3a2

516. Y+LAT2 Utilized transport
   l-valine [cytosol] + sodium [extracellular space] + l-glutamine [extracellular space] => l-glutamine [cytosol] + sodium [cytosol] + l-valine [extracellular space]
   Genes: Slc7a6 and Slc3a2

517. Y+LAT2 Utilized transport
   l-glutamine [cytosol] + sodium [extracellular space] + l-homoserine [extracellular space] => l-homoserine [cytosol] + sodium [cytosol] + l-glutamine [extracellular space]
   Genes: Slc7a6 and Slc3a2

518. Y+LAT2 Utilized transport
   l-homoserine [cytosol] + sodium [extracellular space] + l-glutamine [extracellular space] => l-glutamine [cytosol] + sodium [cytosol] + l-homoserine [extracellular space]
   Genes: Slc7a6 and Slc3a2

519. Y+LAT2 Utilized transport
   l-glutamine [cytosol] + sodium [extracellular space] + l-isoleucine [extracellular space] => l-isoleucine [cytosol] + sodium [cytosol] + l-glutamine [extracellular space]
   Genes: Slc7a6 and Slc3a2

520. Y+LAT2 Utilized transport
   l-isoleucine [cytosol] + sodium [extracellular space] + l-glutamine [extracellular space] => l-glutamine [cytosol] + sodium [cytosol] + l-isoleucine [extracellular space]
   Genes: Slc7a6 and Slc3a2

521. Amino Acid-Polyamine-Organocation (APC) TCDB:2.A.3.8.15
   l-glutamine [cytosol] + l-lysinium(1+) [extracellular space] => l-lysinium(1+) [cytosol] + l-glutamine [extracellular space]
   Genes: (Slc7a6 or Slc7a9) and Slc3a2

522. Y+LAT2 Utilized transport
   l-lysinium(1+) [cytosol] + sodium [extracellular space] + l-glutamine [extracellular space] => l-glutamine [cytosol] + sodium [cytosol] + l-lysinium(1+) [extracellular space]
   Genes: Slc7a6 and Slc3a2

523. Amino Acid-Polyamine-Organocation (APC) TCDB:2.A.3.8.15
   l-glutamine [cytosol] + ornithine [extracellular space] => ornithine [cytosol] + l-glutamine [extracellular space]
   Genes: (Slc7a6 or Slc7a9) and Slc3a2

524. Y+LAT2 Utilized transport
   ornithine [cytosol] + sodium [extracellular space] + l-glutamine [extracellular space] => l-glutamine [cytosol] + ornithine [extracellular space] + sodium [cytosol]
   Genes: Slc7a6 and Slc3a2

525. Amino Acid-Polyamine-Organocation (APC) TCDB:2.A.3.8.15
   l-glutamine [cytosol] + l-histidine [extracellular space] => l-histidine [cytosol] + l-glutamine [extracellular space]
   Genes: (Slc7a6 or Slc7a9) and Slc3a2

526. Y+LAT2 Utilized transport
   l-histidine [cytosol] + sodium [extracellular space] + l-glutamine [extracellular space] => l-glutamine [cytosol] + sodium [cytosol] + l-histidine [extracellular space]
   Genes: Slc7a6 and Slc3a2

527. Amino Acid-Polyamine-Organocation (APC) TCDB:2.A.3.8.15
   l-serine [cytosol] + l-histidine [extracellular space] => l-histidine [cytosol] + l-serine [extracellular space]
   Genes: (Slc7a6 or Slc7a9) and Slc3a2

528. Y+LAT2 Utilized transport
   l-histidine [cytosol] + glycine [extracellular space] + sodium [extracellular space] => glycine [cytosol] + sodium [cytosol] + l-histidine [extracellular space]
   Genes: Slc7a6 and Slc3a2

529. Y+LAT2 Utilized transport
   glycine [cytosol] + sodium [extracellular space] + l-methionine [extracellular space] => l-methionine [cytosol] + glycine [extracellular space] + sodium [cytosol]
   Genes: Slc7a6 and Slc3a2

530. Y+LAT2 Utilized transport
   l-serine [cytosol] + glycine [extracellular space] + sodium [extracellular space] => glycine [cytosol] + sodium [cytosol] + l-serine [extracellular space]
   Genes: Slc7a6 and Slc3a2

531. Y+LAT2 Utilized transport
   glycine [cytosol] + sodium [extracellular space] + l-tryptophan [extracellular space] => l-tryptophan [cytosol] + glycine [extracellular space] + sodium [cytosol]
   Genes: Slc7a6 and Slc3a2

532. Y+LAT2 Utilized transport
   l-methionine [cytosol] + glycine [extracellular space] + sodium [extracellular space] => glycine [cytosol] + sodium [cytosol] + l-methionine [extracellular space]
   Genes: Slc7a6 and Slc3a2

533. Y+LAT2 Utilized transport
   glycine [cytosol] + sodium [extracellular space] + l-phenylalanine [extracellular space] => l-phenylalanine [cytosol] + glycine [extracellular space] + sodium [cytosol]
   Genes: Slc7a6 and Slc3a2

534. Y+LAT2 Utilized transport
   l-tryptophan [cytosol] + glycine [extracellular space] + sodium [extracellular space] => glycine [cytosol] + sodium [cytosol] + l-tryptophan [extracellular space]
   Genes: Slc7a6 and Slc3a2

535. Y+LAT2 Utilized transport
   glycine [cytosol] + sodium [extracellular space] + l-tyrosine [extracellular space] => l-tyrosine [cytosol] + glycine [extracellular space] + sodium [cytosol]
   Genes: Slc7a6 and Slc3a2

536. Y+LAT2 Utilized transport
   l-phenylalanine [cytosol] + glycine [extracellular space] + sodium [extracellular space] => glycine [cytosol] + sodium [cytosol] + l-phenylalanine [extracellular space]
   Genes: Slc7a6 and Slc3a2

537. Y+LAT2 Utilized transport
   glycine [cytosol] + l-leucine [extracellular space] + sodium [extracellular space] => l-leucine [cytosol] + glycine [extracellular space] + sodium [cytosol]
   Genes: Slc7a6 and Slc3a2

538. Y+LAT2 Utilized transport
   l-tyrosine [cytosol] + glycine [extracellular space] + sodium [extracellular space] => glycine [cytosol] + sodium [cytosol] + l-tyrosine [extracellular space]
   Genes: Slc7a6 and Slc3a2

539. Y+LAT2 Utilized transport
   glycine [cytosol] + sodium [extracellular space] + l-proline [extracellular space] => l-proline [cytosol] + glycine [extracellular space] + sodium [cytosol]
   Genes: Slc7a6 and Slc3a2

540. Y+LAT2 Utilized transport
   l-leucine [cytosol] + glycine [extracellular space] + sodium [extracellular space] => glycine [cytosol] + l-leucine [extracellular space] + sodium [cytosol]
   Genes: Slc7a6 and Slc3a2

541. Y+LAT2 Utilized transport
   glycine [cytosol] + sodium [extracellular space] + l-valine [extracellular space] => l-valine [cytosol] + glycine [extracellular space] + sodium [cytosol]
   Genes: Slc7a6 and Slc3a2

542. Y+LAT2 Utilized transport
   l-proline [cytosol] + glycine [extracellular space] + sodium [extracellular space] => glycine [cytosol] + sodium [cytosol] + l-proline [extracellular space]
   Genes: Slc7a6 and Slc3a2

543. Y+LAT2 Utilized transport
   glycine [cytosol] + sodium [extracellular space] + l-threonine [extracellular space] => l-threonine [cytosol] + glycine [extracellular space] + sodium [cytosol]
   Genes: Slc7a6 and Slc3a2

544. Y+LAT2 Utilized transport
   l-valine [cytosol] + glycine [extracellular space] + sodium [extracellular space] => glycine [cytosol] + sodium [cytosol] + l-valine [extracellular space]
   Genes: Slc7a6 and Slc3a2

545. Y+LAT2 Utilized transport
   glycine [cytosol] + sodium [extracellular space] + l-homoserine [extracellular space] => l-homoserine [cytosol] + glycine [extracellular space] + sodium [cytosol]
   Genes: Slc7a6 and Slc3a2

546. Y+LAT2 Utilized transport
   l-threonine [cytosol] + glycine [extracellular space] + sodium [extracellular space] => glycine [cytosol] + sodium [cytosol] + l-threonine [extracellular space]
   Genes: Slc7a6 and Slc3a2

547. Y+LAT2 Utilized transport
   glycine [cytosol] + sodium [extracellular space] + l-isoleucine [extracellular space] => l-isoleucine [cytosol] + glycine [extracellular space] + sodium [cytosol]
   Genes: Slc7a6 and Slc3a2

548. Y+LAT2 Utilized transport
   l-homoserine [cytosol] + glycine [extracellular space] + sodium [extracellular space] => glycine [cytosol] + sodium [cytosol] + l-homoserine [extracellular space]
   Genes: Slc7a6 and Slc3a2

549. Amino Acid-Polyamine-Organocation (APC) TCDB:2.A.3.8.15
   glycine [cytosol] + l-lysinium(1+) [extracellular space] => l-lysinium(1+) [cytosol] + glycine [extracellular space]
   Genes: Slc7a6 and Slc3a2

550. Y+LAT2 Utilized transport
   l-isoleucine [cytosol] + glycine [extracellular space] + sodium [extracellular space] => glycine [cytosol] + sodium [cytosol] + l-isoleucine [extracellular space]
   Genes: Slc7a6 and Slc3a2

551. Amino Acid-Polyamine-Organocation (APC) TCDB:2.A.3.8.15
   ornithine [extracellular space] + glycine [cytosol] => ornithine [cytosol] + glycine [extracellular space]
   Genes: (Slc7a6 or Slc7a9) and Slc3a2

552. Y+LAT2 Utilized transport
   l-lysinium(1+) [cytosol] + glycine [extracellular space] + sodium [extracellular space] => glycine [cytosol] + sodium [cytosol] + l-lysinium(1+) [extracellular space]
   Genes: Slc7a6 and Slc3a2

553. Y+LAT2 Utilized transport
   ornithine [cytosol] + l-lysinium(1+) [extracellular space] <=> ornithine [extracellular space] + l-lysinium(1+) [cytosol]
   Genes: Slc7a6 and Slc3a2

554. Y+LAT2 Utilized transport
   l-lysinium(1+) [cytosol] + sodium [extracellular space] + l-methionine [extracellular space] => l-methionine [cytosol] + sodium [cytosol] + l-lysinium(1+) [extracellular space]
   Genes: Slc7a6 and Slc3a2

555. Y+LAT1 Utilized transport
   l-lysinium(1+) [cytosol] + l-leucine [extracellular space] + sodium [extracellular space] <=> l-leucine [cytosol] + sodium [cytosol] + l-lysinium(1+) [extracellular space]
   Genes: Slc7a7 and Slc3a2

556. transport of L-Isoleucine by LAT1 in association with 4F2hc, across the apical surface of the memebranes and Amino Acid-Polyamine-Organocation (APC) TCDB:2.A.3.8.1
   l-leucine [cytosol] + l-isoleucine [extracellular space] <=> l-isoleucine [cytosol] + l-leucine [extracellular space]
   Genes: Slc7a5 and Slc3a2

557. L-isoleucine transport in via sodium symport
   sodium [extracellular space] + l-isoleucine [extracellular space] <=> l-isoleucine [cytosol] + sodium [cytosol]
   Genes: Slc6a15 or (Slc6a19 and Cltrn) or (Slc6a19 and Ace2)

558. Amino Acid-Polyamine-Organocation (APC) TCDB:2.A.3.8.1
   l-isoleucine [cytosol] + l-serine [extracellular space] <=> l-serine [cytosol] + l-isoleucine [extracellular space]
   Genes: Slc7a5

559. Amino Acid-Polyamine-Organocation (APC) TCDB:2.A.3.8.1
   l-isoleucine [cytosol] + l-methionine [extracellular space] <=> l-methionine [cytosol] + l-isoleucine [extracellular space]
   Genes: Slc7a5

560. Amino Acid-Polyamine-Organocation (APC) TCDB:2.A.3.8.1
   l-isoleucine [cytosol] + l-tryptophan [extracellular space] <=> l-tryptophan [cytosol] + l-isoleucine [extracellular space]
   Genes: Slc7a5

561. Amino Acid-Polyamine-Organocation (APC) TCDB:2.A.3.8.1
   l-isoleucine [cytosol] + l-tyrosine [extracellular space] <=> l-tyrosine [cytosol] + l-isoleucine [extracellular space]
   Genes: Slc7a5

562. Amino Acid-Polyamine-Organocation (APC) TCDB:2.A.3.8.1
   l-isoleucine [cytosol] + l-proline [extracellular space] <=> l-proline [cytosol] + l-isoleucine [extracellular space]
   Genes: Slc7a5 and Slc3a2

563. Amino Acid-Polyamine-Organocation (APC) TCDB:2.A.3.8.1
   l-isoleucine [cytosol] + l-valine [extracellular space] <=> l-valine [cytosol] + l-isoleucine [extracellular space]
   Genes: Slc7a5 and Slc3a2

564. Amino Acid-Polyamine-Organocation (APC) TCDB:2.A.3.8.1
   l-isoleucine [cytosol] + l-threonine [extracellular space] <=> l-threonine [cytosol] + l-isoleucine [extracellular space]
   Genes: Slc7a5 and Slc3a2

565. Amino Acid-Polyamine-Organocation (APC) TCDB:2.A.3.8.1
   l-isoleucine [cytosol] + l-homoserine [extracellular space] <=> l-homoserine [cytosol] + l-isoleucine [extracellular space]
   Genes: Slc7a5 and Slc3a2

566. Amino Acid-Polyamine-Organocation (APC) TCDB:2.A.3.8.1
   l-homoserine [cytosol] + l-serine [extracellular space] <=> l-serine [cytosol] + l-homoserine [extracellular space]
   Genes: Slc7a5

567. Amino Acid-Polyamine-Organocation (APC) TCDB:2.A.3.8.1
   l-homoserine [cytosol] + l-methionine [extracellular space] <=> l-methionine [cytosol] + l-homoserine [extracellular space]
   Genes: Slc7a5

568. Amino Acid-Polyamine-Organocation (APC) TCDB:2.A.3.8.1
   l-homoserine [cytosol] + l-tryptophan [extracellular space] <=> l-tryptophan [cytosol] + l-homoserine [extracellular space]
   Genes: Slc7a5

569. Amino Acid-Polyamine-Organocation (APC) TCDB:2.A.3.8.1
   l-homoserine [cytosol] + l-phenylalanine [extracellular space] <=> l-phenylalanine [cytosol] + l-homoserine [extracellular space]
   Genes: Slc7a5

570. Amino Acid-Polyamine-Organocation (APC) TCDB:2.A.3.8.1
   l-homoserine [cytosol] + l-tyrosine [extracellular space] <=> l-tyrosine [cytosol] + l-homoserine [extracellular space]
   Genes: Slc7a5

571. Amino Acid-Polyamine-Organocation (APC) TCDB:2.A.3.8.1
   l-homoserine [cytosol] + l-leucine [extracellular space] <=> l-leucine [cytosol] + l-homoserine [extracellular space]
   Genes: Slc7a5 and Slc3a2

572. Amino Acid-Polyamine-Organocation (APC) TCDB:2.A.3.8.1
   l-homoserine [cytosol] + l-proline [extracellular space] <=> l-proline [cytosol] + l-homoserine [extracellular space]
   Genes: Slc7a5 and Slc3a2

573. Amino Acid-Polyamine-Organocation (APC) TCDB:2.A.3.8.1
   l-homoserine [cytosol] + l-valine [extracellular space] <=> l-valine [cytosol] + l-homoserine [extracellular space]
   Genes: Slc7a5 and Slc3a2

574. Amino Acid-Polyamine-Organocation (APC) TCDB:2.A.3.8.1
   l-homoserine [cytosol] + l-threonine [extracellular space] <=> l-threonine [cytosol] + l-homoserine [extracellular space]
   Genes: Slc7a5 and Slc3a2

575. Y+LAT2 Utilized transport
   l-serine [cytosol] + sodium [extracellular space] + l-homoserine [extracellular space] => l-homoserine [cytosol] + sodium [cytosol] + l-serine [extracellular space]
   Genes: Slc7a6 and Slc3a2

576. Y+LAT2 Utilized transport
   l-homoserine [cytosol] + sodium [extracellular space] + l-serine [extracellular space] => l-serine [cytosol] + sodium [cytosol] + l-homoserine [extracellular space]
   Genes: Slc7a6 and Slc3a2

577. Y+LAT2 Utilized transport
   l-methionine [cytosol] + sodium [extracellular space] + l-homoserine [extracellular space] => l-homoserine [cytosol] + sodium [cytosol] + l-methionine [extracellular space]
   Genes: Slc7a6 and Slc3a2

578. Y+LAT2 Utilized transport
   l-homoserine [cytosol] + sodium [extracellular space] + l-methionine [extracellular space] => l-methionine [cytosol] + sodium [cytosol] + l-homoserine [extracellular space]
   Genes: Slc7a6 and Slc3a2

579. Y+LAT2 Utilized transport
   l-tryptophan [cytosol] + sodium [extracellular space] + l-homoserine [extracellular space] => l-homoserine [cytosol] + sodium [cytosol] + l-tryptophan [extracellular space]
   Genes: Slc7a6 and Slc3a2

580. Y+LAT2 Utilized transport
   l-homoserine [cytosol] + sodium [extracellular space] + l-tryptophan [extracellular space] => l-tryptophan [cytosol] + sodium [cytosol] + l-homoserine [extracellular space]
   Genes: Slc7a6 and Slc3a2

581. Y+LAT2 Utilized transport
   l-phenylalanine [cytosol] + sodium [extracellular space] + l-homoserine [extracellular space] => l-homoserine [cytosol] + sodium [cytosol] + l-phenylalanine [extracellular space]
   Genes: Slc7a6 and Slc3a2

582. Y+LAT2 Utilized transport
   l-homoserine [cytosol] + sodium [extracellular space] + l-phenylalanine [extracellular space] => l-phenylalanine [cytosol] + sodium [cytosol] + l-homoserine [extracellular space]
   Genes: Slc7a6 and Slc3a2

583. Y+LAT2 Utilized transport
   l-tyrosine [cytosol] + sodium [extracellular space] + l-homoserine [extracellular space] => l-homoserine [cytosol] + sodium [cytosol] + l-tyrosine [extracellular space]
   Genes: Slc7a6 and Slc3a2

584. Y+LAT2 Utilized transport
   l-homoserine [cytosol] + sodium [extracellular space] + l-tyrosine [extracellular space] => l-tyrosine [cytosol] + sodium [cytosol] + l-homoserine [extracellular space]
   Genes: Slc7a6 and Slc3a2

585. Y+LAT2 Utilized transport
   l-leucine [cytosol] + sodium [extracellular space] + l-homoserine [extracellular space] => l-homoserine [cytosol] + l-leucine [extracellular space] + sodium [cytosol]
   Genes: Slc7a6 and Slc3a2

586. Y+LAT2 Utilized transport
   l-homoserine [cytosol] + l-leucine [extracellular space] + sodium [extracellular space] => l-leucine [cytosol] + sodium [cytosol] + l-homoserine [extracellular space]
   Genes: Slc7a6 and Slc3a2

587. Y+LAT2 Utilized transport
   l-proline [cytosol] + sodium [extracellular space] + l-homoserine [extracellular space] => l-homoserine [cytosol] + sodium [cytosol] + l-proline [extracellular space]
   Genes: Slc7a6 and Slc3a2

588. Y+LAT2 Utilized transport
   l-homoserine [cytosol] + sodium [extracellular space] + l-proline [extracellular space] => l-proline [cytosol] + sodium [cytosol] + l-homoserine [extracellular space]
   Genes: Slc7a6 and Slc3a2

589. Y+LAT2 Utilized transport
   l-valine [cytosol] + sodium [extracellular space] + l-homoserine [extracellular space] => l-homoserine [cytosol] + sodium [cytosol] + l-valine [extracellular space]
   Genes: Slc7a6 and Slc3a2

590. Y+LAT2 Utilized transport
   l-homoserine [cytosol] + sodium [extracellular space] + l-valine [extracellular space] => l-valine [cytosol] + sodium [cytosol] + l-homoserine [extracellular space]
   Genes: Slc7a6 and Slc3a2

591. Y+LAT2 Utilized transport
   l-threonine [cytosol] + sodium [extracellular space] + l-homoserine [extracellular space] => l-homoserine [cytosol] + sodium [cytosol] + l-threonine [extracellular space]
   Genes: Slc7a6 and Slc3a2

592. Y+LAT2 Utilized transport
   l-homoserine [cytosol] + sodium [extracellular space] + l-threonine [extracellular space] => l-threonine [cytosol] + sodium [cytosol] + l-homoserine [extracellular space]
   Genes: Slc7a6 and Slc3a2

Subsystem: TRANSPORT, EXTRACELLULAR